EMBL GEMs Bacillus subtilis subsp subtilis str 168: Cysteine Metabolism
Organism: Bacillus subtilis subsp subtilis str 168
11 reactions and 15 genes.
The model file names no subsystems; reactions are grouped by the subsystem or pathway that their identifiers have in BiGG, VMH, KEGG or MetaCyc, so a group may be only a fragment of its pathway.

1. Alanyl aminopeptidase (cys-gly), EC 3.4.13.18
   Cys-Gly + H2O -> L-Cysteine + Glycine  (cytosol)
   Genes: NP_390271.2 or NP_390629.2 or NP_391085.1

2. Cysteine synthase  Thiosulfate, EC 2.5.1.47, 2.5.1.49, 4.2.99.8
   O-Acetyl-L-serine + Reduced thioredoxin + Thiosulfate <-> Acetate + L-Cysteine + H+ + Sulfite + Oxidized thioredoxin  (cytosol)
   Genes: NP_387954.1

3. Cysteine desulfurase
   L-Cysteine -> L-Alanine + Sulfur  (cytosol)
   Genes: NP_390629.2

4. Sulfate adenyltransferase, EC 2.7.7.4
   ATP + GTP + H2O + Sulfate -> Adenosine 5'-phosphosulfate + GDP + Phosphate + Diphosphate  (cytosol)
   Genes: NP_387994.1

5. Adenylyl-sulfate kinase, EC 2.7.1.25
   Adenosine 5'-phosphosulfate + ATP -> ADP + H+ + 3'-Phosphoadenylyl sulfate  (cytosol)
   Genes: NP_388972.1 or NP_389443.1 or NP_391506.1

6. Phosphoadenylyl-sulfate reductase (thioredoxin), EC 1.8.4.8
   3'-Phosphoadenylyl sulfate + Reduced thioredoxin -> 2 H+ + Adenosine 3',5'-bisphosphate + Sulfite + Oxidized thioredoxin  (cytosol)
   Genes: NP_389440.1 or NP_390728.1

7. 3',5'-bisphosphate nucleotidase, EC 3.1.3.7
   H2O + Adenosine 3',5'-bisphosphate -> AMP + Phosphate  (cytosol)

8. Serine O-acetyltransferase, EC 2.3.1.30
   Acetyl-CoA + L-Serine <-> O-Acetyl-L-serine + CoA  (cytosol)
   Genes: NP_387974.1 or NP_388997.1

9. Cysteine synthase, EC 2.5.1.65
   O-Acetyl-L-serine + Hydrogen sulfide -> Acetate + L-Cysteine + H+  (cytosol)
   Genes: NP_390875.1

10. Cysteine synthase, EC 2.5.1.47, 2.5.1.65
   O-Acetyl-L-serine + Hydrogen sulfide -> Acetate + L-Cysteine  (cytosol)
   Genes: NP_387954.1

11. O-acetyl-L-serine sulfhydrylase, EC 2.5.1.47
   O-Acetyl-L-serine + Thiosulfate -> Acetate + S-Sulfo-L-cysteine  (cytosol)
   Genes: NP_387954.1 or NP_389069.1 or NP_389506.2